One subsystem of KBase model GCF_002215215.1, a genome-scale metabolic model of Granulosicoccus antarcticus IMCC3135: 13 reactions and 14 genes.
The model file names no subsystems; reactions are grouped by the subsystem or pathway that their identifiers have in BiGG, VMH, KEGG or MetaCyc, so a group may be only a fragment of its pathway.

reaction | equation | compartment | EC | gene rule | PMID
chorismate:L-glutamine aminotransferase | L-Glutamine + Chorismate ⇌ L-Glutamate + ADC | cytosol | 2.6.1.85 | IMCC3135_RS07790 or IMCC3135_RS07790 or IMCC3135_RS07205 | -
7,8-dihydropteroate:L-glutamate ligase (ADP-forming) | ATP + L-Glutamate + Dihydropteroate → ADP + Phosphate + H+ + Dihydrofolate | cytosol | 6.3.2.12, 6.3.2.17 | IMCC3135_RS26095 | -
Tetrahydrofolate:L-glutamate gamma-ligase (ADP-forming) | ATP + L-Glutamate + Tetrahydrofolate → ADP + Phosphate + H+ + THF-L-glutamate | cytosol | 6.3.2.17 | IMCC3135_RS26095 | -
4-amino-4-deoxychorismate pyruvate-lyase | ADC → Pyruvate + H+ + ABEE | cytosol | 4.1.3.38 | - | -
2-amino-4-hydroxy-6-hydroxymethyl-7,8-dihydropteridine-diphosphate:4-aminobenzoate 2-amino-4-hydroxydihydropteridine-6-methenyltransferase | ABEE + 2-Amino-4-hydroxy-6-hydroxymethyl-7-8-dihydropteridinediphosphate → PPi + H+ + Dihydropteroate | cytosol | 2.5.1.15 | IMCC3135_RS10870 | -
2-amino-4-hydroxy-6-hydroxymethyl-7,8-dihydropteridine:4-aminobenzoate 2-amino-4-hydroxydihydropteridine-6-methenyltransferase | ABEE + 6-hydroxymethyl dihydropterin ⇌ H2O + Dihydropteroate | cytosol | 2.5.1.15 | IMCC3135_RS10870 | -
GTP 8,9-hydrolase | H2O + GTP → Formamidopyrimidine nucleoside triphosphate | cytosol | 3.5.4.16 | IMCC3135_RS23110 | -
formamidopyrimidine nucleoside triphosphate amidohydrolase | H2O + Formamidopyrimidine nucleoside triphosphate ⇌ Formate + H+ + 2,5-Diaminopyrimidine nucleoside triphosphate | cytosol | 3.5.4.16 | IMCC3135_RS23110 | -
2,5-Diaminopyrimidine nucleoside triphosphate mutase | 2,5-Diaminopyrimidine nucleoside triphosphate ⇌ 2,5-Diamino-6-(5'-triphosphoryl-3',4'-trihydroxy-2'-oxopentyl)- amino-4-oxopyrimidine | cytosol | 3.5.4.16 | IMCC3135_RS23110 | -
2-Amino-4-hydroxy-6-(erythro-1,2,3-trihydroxypropyl) dihydropteridine triphosphate hydrolase | 2,5-Diamino-6-(5'-triphosphoryl-3',4'-trihydroxy-2'-oxopentyl)- amino-4-oxopyrimidine → H2O + 7,8-Dihydroneopterin 3'-triphosphate | cytosol | 3.5.4.16 | IMCC3135_RS23110 | -
2-Amino-4-hydroxy-6-(erythro-1,2,3-trihydroxypropyl) dihydropteridine triphosphate phosphohydrolase (alkaline optimum) | 3 H2O + 7,8-Dihydroneopterin 3'-triphosphate → 3 Phosphate + 3 H+ + Dihydroneopterin | cytosol | 3.1.3.1 | IMCC3135_RS04770 and IMCC3135_RS05580 and IMCC3135_RS01860 and IMCC3135_RS10070 and IMCC3135_RS14600 and IMCC3135_RS29560 and IMCC3135_RS02500 | -
2-amino-4-hydroxy-6-(D-erythro-1,2,3-trihydroxypropyl)-7,8-dihydropteridine glycolaldehyde-lyase | Dihydroneopterin ⇌ Glycolaldehyde + 6-hydroxymethyl dihydropterin | cytosol | 4.1.2.25 | IMCC3135_RS05260 | -
ATP:2-amino-4-hydroxy-6-hydroxymethyl-7,8-dihydropteridine 6'-pyrophosphotransferase | ATP + 6-hydroxymethyl dihydropterin ⇌ AMP + H+ + 2-Amino-4-hydroxy-6-hydroxymethyl-7-8-dihydropteridinediphosphate | cytosol | 2.7.6.3 | IMCC3135_RS29345 | -

Genes: IMCC3135_RS10870, IMCC3135_RS05260, IMCC3135_RS23110, IMCC3135_RS29345, IMCC3135_RS04770, IMCC3135_RS05580, IMCC3135_RS01860, IMCC3135_RS10070, IMCC3135_RS14600, IMCC3135_RS29560, IMCC3135_RS02500, IMCC3135_RS07790, IMCC3135_RS07205, IMCC3135_RS26095

Subsystem: Folate biosynthesis